Model Exported from COBRA Toolbox (davinsaviro/21soilGEMs): Glucosinolate biosynthesis
Organism: an organism or community that the file does not name
12 reactions and 3 genes.

1. L-Leucine:2-oxoglutarate aminotransferase
   2-Oxoglutarate + L-Leucine <-> L-Glutamate + 4-Methyl-2-oxopentanoate  (cytoplasm)
   Genes: Cau_ji_chr_0477
   Note: Included by getKEGGModelForOrganism (using HMMs)

2. L-Valine:2-oxoglutarate aminotransferase
   2-Oxoglutarate + L-Valine <-> L-Glutamate + 3-Methyl-2-oxobutanoic acid  (cytoplasm)
   Genes: Cau_ji_chr_0477
   Note: Included by getKEGGModelForOrganism (using HMMs)

3. L-Isoleucine:2-oxoglutarate aminotransferase
   2-Oxoglutarate + L-Isoleucine <-> L-Glutamate + (S)-3-Methyl-2-oxopentanoic acid  (cytoplasm)
   Genes: Cau_ji_chr_0477
   Note: Included by getKEGGModelForOrganism (using HMMs)

4. 2-(2'-methylthio)ethylmalate hydroxymutase
   2-(2'-Methylthio)ethylmalic acid <-> 3-(2'-Methylthio)ethylmalic acid  (cytoplasm)
   Genes: Cau_ji_chr_4384
   Note: Included by getKEGGModelForOrganism (using HMMs)

5. 2-(3'-methylthio)propylmalate hydroxymutase
   2-(3'-Methylthio)propylmalic acid -> 3-(3'-Methylthio)propylmalic acid  (cytoplasm)
   Genes: Cau_ji_chr_4384
   Note: Included by getKEGGModelForOrganism (using HMMs)

6. 2-(3'-methylthio)butylmalate hydroxymutase
   2-(4'-Methylthio)butylmalic acid -> 3-(4'-Methylthio)butylmalic acid  (cytoplasm)
   Genes: Cau_ji_chr_4384
   Note: Included by getKEGGModelForOrganism (using HMMs)

7. 2-(3'-methylthio)pentylmalate hydroxymutase
   2-(5'-Methylthio)pentylmalic acid -> 3-(5'-Methylthio)pentylmalic acid  (cytoplasm)
   Genes: Cau_ji_chr_4384
   Note: Included by getKEGGModelForOrganism (using HMMs)

8. 2-(3'-methylthio)hexylmalate hydroxymutase
   2-(6'-Methylthio)hexylmalic acid -> 3-(6'-Methylthio)hexylmalic acid  (cytoplasm)
   Genes: Cau_ji_chr_4384
   Note: Included by getKEGGModelForOrganism (using HMMs)

9. 2-(3'-methylthio)heptylmalate hydroxymutase
   2-(7'-Methylthio)heptylmalic acid -> 3-(7'-Methylthio)heptylmalic acid  (cytoplasm)
   Genes: Cau_ji_chr_4384
   Note: Included by getKEGGModelForOrganism (using HMMs)

10. L-methionine:2-oxo-acid aminotransferase
   L-Methionine + 2-Oxo acid <-> L-Amino acid + 4-Methylthio-2-oxobutanoic acid  (cytoplasm)
   Genes: Cau_ji_chr_3607
   Note: Included by getKEGGModelForOrganism (using HMMs)

11. homomethionine:2-oxo-acid aminotransferase
   L-Amino acid + 2-Oxo-5-methylthiopentanoic acid <-> 2-Oxo acid + Homomethionine  (cytoplasm)
   Genes: Cau_ji_chr_0477
   Note: Included by getKEGGModelForOrganism (using HMMs)

12. dihomomethionine:2-oxo-acid aminotransferase
   L-Amino acid + 2-Oxo-6-methylthiohexanoic acid <-> 2-Oxo acid + Dihomomethionine  (cytoplasm)
   Genes: Cau_ji_chr_0477
   Note: Included by getKEGGModelForOrganism (using HMMs)

Genes: Cau_ji_chr_0477, Cau_ji_chr_3607, Cau_ji_chr_4384